One subsystem of gapfilled_cpd00104_c0 (C-CoMP-STC/GEM-mit1002), a genome-scale metabolic model of an organism or community that the file does not name: 13 reactions and 16 genes.
The model file names no subsystems; reactions are grouped by the subsystem or pathway that their identifiers have in BiGG, VMH, KEGG or MetaCyc, so a group may be only a fragment of its pathway.

reaction | equation | compartment | EC | gene rule | PMID
phosphate:oxaloacetate carboxy-lyase (adding phosphate;phosphoenolpyruvate-forming) | Phosphate + Oxaloacetate + H+ ⇌ H2O + CO2 + Phosphoenolpyruvate | cytosol | 4.1.1.31 | 3379 | -
(S)-lactaldehyde:NAD+ oxidoreductase | H2O + NAD + L-Lactaldehyde ⇌ NADH + 2 H+ + L-Lactate | cytosol | 1.2.1.-, 1.2.1.21, 1.2.1.22 | 3191 | -
(S)-Lactate:ferricytochrome-c 2-oxidoreductase | 2 Cytochrome c3+ + L-Lactate ⇌ Pyruvate + 2 H+ + 2 Cytochrome c2+ | cytosol | 1.1.2.3 | 3189 or 3602 or 3221 | -
ATP:pyruvate,water phosphotransferase | H2O + ATP + Pyruvate → Phosphate + AMP + Phosphoenolpyruvate + 3 H+ | cytosol | 2.7.9.2 | 1741 | -
(R)-Lactate:NAD+ oxidoreductase | NAD + D-Lactate ⇌ NADH + Pyruvate + H+ | cytosol | 1.1.1.28 | 3222 or 1895 or 2582 | -
Acetyl-CoA:formate C-acetyltransferase | Acetyl-CoA + Formate ⇌ CoA + Pyruvate | cytosol | 2.3.1.54 | - | -
lactate racemase | L-Lactate ⇌ D-Lactate | cytosol | 5.1.2.1 | - | -
Acetyl phosphate phosphohydrolase | H2O + Acetylphosphate → Phosphate + Acetate + H+ | cytosol | 3.6.1.7 | 272 | -
(R)-S-Lactoylglutathione hydrolase | H2O + (R)-S-Lactoylglutathione → GSH + H+ + D-Lactate | cytosol | 3.1.2.6 | 2409 | -
(R)-S-Lactoylglutathione methylglyoxal-lyase (isomerizing) | (R)-S-Lactoylglutathione ⇌ GSH + 2-Oxopropanal | cytosol | 4.4.1.5 | 1210 or 2828 | -
acetyl-CoA:glyoxylate C-acetyltransferase (thioester-hydrolysing, carboxymethyl-forming) | H2O + Acetyl-CoA + Glyoxalate → CoA + H+ + L-Malate | cytosol | 2.3.3.9, 4.1.3.2 | 2735 | -
(S)-malate:NAD+ oxidoreductase (decarboxylating) | NAD + L-Malate → NADH + CO2 + Pyruvate | cytosol | 1.1.1.38, 1.1.1.39 | 439 | -
(S)-Malate:NADP+ oxidoreductase(oxaloacetate-decarboxylating) | NADP + L-Malate → NADPH + CO2 + Pyruvate | cytosol | 1.1.1.40 | 3548 | -

Subsystem: Pyruvate metabolism